Cardiolipin Biosynthesis CL(i-13:0/i-12:0/18:2(9Z,11Z)/i-19:0) (SMP0056898, PW057819)

Organism: Homo sapiens
Category: Disease

Summary
Cardiolipin (CL) is an important component of the inner mitochondrial membrane where it constitutes about 20% of the total lipid composition. It is essential for the optimal function of numerous enzymes that are involved in mitochondrial energy metabolism. (Wikipedia) Cardiolipin biosynthesis occurs mainly in the mitochondria, but there also exists an alternative synthesis route for CDP-diacylglycerol that takes place in the endoplasmic reticulum. This second route may supplement this pathway. All membrane-localized enzymes are coloured dark green in the image. First, dihydroxyacetone phosphate (or glycerone phosphate) from glycolysis is used by the cytosolic enzyme glycerol-3-phosphate dehydrogenase [NAD(+)] to synthesize sn-glycerol 3-phosphate. Second, the mitochondrial outer membrane enzyme glycerol-3-phosphate acyltransferase esterifies an acyl-group to the sn-1 position of sn-glycerol 3-phosphate to form 1-acyl-sn-glycerol 3-phosphate (lysophosphatidic acid or LPA). Third, the enzyme 1-acyl-sn-glycerol-3-phosphate acyltransferase converts LPA into phosphatidic acid (PA or 1,2-diacyl-sn-glycerol 3-phosphate) by esterifying an acyl-group to the sn-2 position of the glycerol backbone. PA is then transferred to the inner mitochondrial membrane to continue cardiolipin synthesis. Fourth, magnesium-dependent phosphatidate cytidylyltransferase catalyzes the conversion of PA into CDP-diacylglycerol. Fifth, CDP-diacylglycerol--glycerol-3-phosphate 3-phosphatidyltransferase synthesizes phosphatidylglycerophosphate (PGP). Sixth, phosphatidylglycerophosphatase and protein-tyrosine phosphatase dephosphorylates PGP to form phosphatidylglycerol (PG). Last, cardiolipin synthase catalyzes the synthesis of cardiolipin by transferring a phosphatidyl group from a second CDP-diacylglycerol to PG. It requires a divalent metal cation cofactor. Newly synthesized cardiolipins undergo remodeling, a process carried out by the enzyme tafazzin. A mutated tafazzin gene disrupts this post-synthetic remodeling and causes Barth syndrome (BTHS), an X-linked human disease (PMID: 16973164). BTHS patients seem to lack acyl specificity and consequently, many potential cardiolipin species can exist (PMID: 16226238).

Proteins
Phosphatidate cytidylyltransferase 2 (CDS2, O95674); Cardiolipin synthase (CRLS1, Q9UJA2); CDP-diacylglycerol--glycerol-3-phosphate 3-phosphatidyltransferase, mitochondrial (PGS1, Q32NB8); Glycerol-3-phosphate acyltransferase 1, mitochondrial (GPAM, Q9HCL2); Glycerol-3-phosphate dehydrogenase [NAD(+)], cytoplasmic (GPD1, P21695); Phosphatidylglycerophosphatase and protein-tyrosine phosphatase 1 (PTPMT1, Q8WUK0); 1-acyl-sn-glycerol-3-phosphate acyltransferase epsilon (AGPAT5, Q9NUQ2)

Metabolites
CDP-DG(18:2(9Z,11Z)/i-19:0); CDP-DG(i-13:0/i-12:0); CL(i-13:0/i-12:0/18:2(9Z,11Z)/i-19:0); Coenzyme A; Cytidine monophosphate; Cytidine triphosphate; Dihydroxyacetone phosphate; Glycerol 3-phosphate; Hydrogen Ion; Isododecanoyl-CoA; Isotridecanoyl-CoA; LPA(i-13:0/0:0); NAD; NADH; PA(i-13:0/i-12:0); PG(i-13:0/i-12:0); PGP(i-13:0/i-12:0); Phosphate; Pyrophosphate; Water

Steps
1. NADH + Dihydroxyacetone phosphate + Hydrogen Ion => NAD + Glycerol 3-phosphate; catalysed by Glycerol-3-phosphate dehydrogenase [NAD(+)], cytoplasmic (GPD1)
2. Isotridecanoyl-CoA + Glycerol 3-phosphate => Coenzyme A + LPA(i-13:0/0:0); catalysed by Glycerol-3-phosphate acyltransferase 1, mitochondrial (GPAM)
3. LPA(i-13:0/0:0) + Isododecanoyl-CoA => Coenzyme A + PA(i-13:0/i-12:0); catalysed by 1-acyl-sn-glycerol-3-phosphate acyltransferase epsilon (AGPAT5)
4. Cytidine triphosphate + PA(i-13:0/i-12:0) => CDP-DG(i-13:0/i-12:0) + Pyrophosphate; catalysed by Phosphatidate cytidylyltransferase 2 (CDS2); EC 2.7.7.41
5. CDP-DG(i-13:0/i-12:0) + Glycerol 3-phosphate => Cytidine monophosphate + PGP(i-13:0/i-12:0); catalysed by CDP-diacylglycerol--glycerol-3-phosphate 3-phosphatidyltransferase, mitochondrial (PGS1); EC 2.7.8.5
6. Water + PGP(i-13:0/i-12:0) => PG(i-13:0/i-12:0) + Phosphate; catalysed by Phosphatidylglycerophosphatase and protein-tyrosine phosphatase 1 (PTPMT1)
7. PG(i-13:0/i-12:0) + CDP-DG(18:2(9Z,11Z)/i-19:0) => Cytidine monophosphate + CL(i-13:0/i-12:0/18:2(9Z,11Z)/i-19:0); catalysed by Cardiolipin synthase (CRLS1)

Linked pathways
Glycolysis via Dihydroxyacetone phosphate

References
PMID 16678169, PMID 21173190, PMID 22409430, PMID 18238778, PMID 16460752, PMID 24549054, PMID 7772607, PMID 14702039, PMID 17974005